A KEGG organism pathway
Organism: Alteromonas mediterranea UM4b (Prokaryotes > Bacteria > other Gammaproteobacteria > Alteromonas) (part 2 of 8)
The steps and any description are KEGG's general ones. This genome's genes are matched to them by orthology.

[Reaction sequence 6]
3) 5'-Phosphoribosylglycinamide <=> 5'-Phosphoribosyl-N-formylglycinamide. 10-Formyltetrahydrofolate + 5'-Phosphoribosylglycinamide <=> Tetrahydrofolate + 5'-Phosphoribosyl-N-formylglycinamide (R04325, EC 2.1.2.2). Catalysed by phosphoribosylglycinamide formyltransferase 1: I636_10825.
4) 5'-Phosphoribosyl-N-formylglycinamide <=> 2-(Formamido)-N1-(5'-phosphoribosyl)acetamidine. ATP + 5'-Phosphoribosyl-N-formylglycinamide + L-Glutamine + H2O <=> ADP + Orthophosphate + 2-(Formamido)-N1-(5'-phosphoribosyl)acetamidine + L-Glutamate (R04463, EC 6.3.5.3). Catalysed by phosphoribosylformylglycinamidine synthase: I636_04940.
5) 2-(Formamido)-N1-(5'-phosphoribosyl)acetamidine <=> Aminoimidazole ribotide. ATP + 2-(Formamido)-N1-(5'-phosphoribosyl)acetamidine <=> ADP + Orthophosphate + Aminoimidazole ribotide (R04208, EC 6.3.3.1). Catalysed by phosphoribosylformylglycinamidine cyclo-ligase: I636_10820.
6) Aminoimidazole ribotide <=> 5-Carboxyamino-1-(5-phospho-D-ribosyl)imidazole. ATP + Aminoimidazole ribotide + HCO3- <=> ADP + Orthophosphate + 5-Carboxyamino-1-(5-phospho-D-ribosyl)imidazole (R07404, EC 6.3.4.18). Catalysed by 5-(carboxyamino)imidazole ribonucleotide synthase: I636_02635.
7) 5-Carboxyamino-1-(5-phospho-D-ribosyl)imidazole <=> 1-(5-Phospho-D-ribosyl)-5-amino-4-imidazolecarboxylate (R07405, EC 5.4.99.18). Catalysed by 5-(carboxyamino)imidazole ribonucleotide mutase: I636_02630.
8) 1-(5-Phospho-D-ribosyl)-5-amino-4-imidazolecarboxylate <=> 1-(5'-Phosphoribosyl)-5-amino-4-(N-succinocarboxamide)-imidazole. ATP + 1-(5-Phospho-D-ribosyl)-5-amino-4-imidazolecarboxylate + L-Aspartate <=> ADP + Orthophosphate + 1-(5'-Phosphoribosyl)-5-amino-4-(N-succinocarboxamide)-imidazole (R04591, EC 6.3.2.6). Catalysed by phosphoribosylaminoimidazole-succinocarboxamide synthase: I636_10755.
9) 1-(5'-Phosphoribosyl)-5-amino-4-(N-succinocarboxamide)-imidazole <=> 1-(5'-Phosphoribosyl)-5-amino-4-imidazolecarboxamide. 1-(5'-Phosphoribosyl)-5-amino-4-(N-succinocarboxamide)-imidazole <=> Fumarate + 1-(5'-Phosphoribosyl)-5-amino-4-imidazolecarboxamide (R04559, EC 4.3.2.2). Catalysed by adenylosuccinate lyase: I636_09310.
10) 1-(5'-Phosphoribosyl)-5-amino-4-imidazolecarboxamide <=> 1-(5'-Phosphoribosyl)-5-formamido-4-imidazolecarboxamide. 10-Formyltetrahydrofolate + 1-(5'-Phosphoribosyl)-5-amino-4-imidazolecarboxamide <=> Tetrahydrofolate + 1-(5'-Phosphoribosyl)-5-formamido-4-imidazolecarboxamide (R04560, EC 2.1.2.3). Catalysed by phosphoribosylaminoimidazolecarboxamide formyltransferase / IMP cyclohydrolase: I636_18590.
11) 1-(5'-Phosphoribosyl)-5-formamido-4-imidazolecarboxamide <=> IMP. IMP + H2O <=> 1-(5'-Phosphoribosyl)-5-formamido-4-imidazolecarboxamide (R01127, EC 3.5.4.10). Catalysed by phosphoribosylaminoimidazolecarboxamide formyltransferase / IMP cyclohydrolase: I636_18590.

[Reaction sequence 7]
1) 5-Phospho-alpha-D-ribose 1-diphosphate <=> 1-(5-Phospho-D-ribosyl)-ATP. 1-(5-Phospho-D-ribosyl)-ATP + Diphosphate <=> ATP + 5-Phospho-alpha-D-ribose 1-diphosphate (R01071, EC 2.4.2.17). Catalysed by ATP phosphoribosyltransferase: hisG (I636_12670).
2) 1-(5-Phospho-D-ribosyl)-ATP <=> Phosphoribosyl-AMP. 1-(5-Phospho-D-ribosyl)-ATP + H2O <=> Phosphoribosyl-AMP + Diphosphate (R04035, EC 3.6.1.31). Catalysed by phosphoribosyl-AMP cyclohydrolase / phosphoribosyl-ATP pyrophosphohydrolase: I636_12705.
3) Phosphoribosyl-AMP <=> 5-(5-Phospho-D-ribosylaminoformimino)-1-(5-phosphoribosyl)-imidazole-4-carboxamide. Phosphoribosyl-AMP + H2O <=> 5-(5-Phospho-D-ribosylaminoformimino)-1-(5-phosphoribosyl)-imidazole-4-carboxamide (R04037, EC 3.5.4.19). Catalysed by phosphoribosyl-AMP cyclohydrolase / phosphoribosyl-ATP pyrophosphohydrolase: I636_12705.
4) 5-(5-Phospho-D-ribosylaminoformimino)-1-(5-phosphoribosyl)-imidazole-4-carboxamide <=> N-(5'-Phospho-D-1'-ribulosylformimino)-5-amino-1-(5''-phospho-D-ribosyl)-4-imidazolecarboxamide (R04640, EC 5.3.1.16). Catalysed by phosphoribosylformimino-5-aminoimidazole carboxamide ribotide isomerase: I636_12695.
5) N-(5'-Phospho-D-1'-ribulosylformimino)-5-amino-1-(5''-phospho-D-ribosyl)-4-imidazolecarboxamide <=> D-erythro-1-(Imidazol-4-yl)glycerol 3-phosphate. N-(5'-Phospho-D-1'-ribulosylformimino)-5-amino-1-(5''-phospho-D-ribosyl)-4-imidazolecarboxamide + L-Glutamine <=> D-erythro-1-(Imidazol-4-yl)glycerol 3-phosphate + 1-(5'-Phosphoribosyl)-5-amino-4-imidazolecarboxamide + L-Glutamate (R04558, EC 4.3.2.10). Catalysed by imidazole glycerol-phosphate synthase subunit HisF: I636_12700; imidazole glycerol-phosphate synthase subunit HisH: I636_12690.
6) D-erythro-1-(Imidazol-4-yl)glycerol 3-phosphate <=> 3-(Imidazol-4-yl)-2-oxopropyl phosphate. D-erythro-1-(Imidazol-4-yl)glycerol 3-phosphate <=> 3-(Imidazol-4-yl)-2-oxopropyl phosphate + H2O (R03457, EC 4.2.1.19). Catalysed by imidazoleglycerol-phosphate dehydratase / histidinol-phosphatase: I636_12685.
7) 3-(Imidazol-4-yl)-2-oxopropyl phosphate <=> L-Histidinol phosphate. L-Histidinol phosphate + 2-Oxoglutarate <=> 3-(Imidazol-4-yl)-2-oxopropyl phosphate + L-Glutamate (R03243, EC 2.6.1.9). Catalysed by histidinol-phosphate aminotransferase: I636_11445, I636_12680.
8) L-Histidinol phosphate <=> L-Histidinol. L-Histidinol phosphate + H2O <=> L-Histidinol + Orthophosphate (R03013, EC 3.1.3.15). Catalysed by imidazoleglycerol-phosphate dehydratase / histidinol-phosphatase: I636_12685.
9) L-Histidinol <=> L-Histidinal. L-Histidinol + NAD+ <=> L-Histidinal + NADH + H+ (R03012, EC 1.1.1.23). Catalysed by histidinol dehydrogenase: I636_12675.
10) L-Histidinal <=> L-Histidine. L-Histidinal + H2O + NAD+ <=> L-Histidine + NADH + H+ (R01163, EC 1.1.1.23). Catalysed by histidinol dehydrogenase: I636_12675.

[Reaction sequence 8]
1) L-Aspartate <=> 4-Phospho-L-aspartate. ATP + L-Aspartate <=> ADP + 4-Phospho-L-aspartate (R00480, EC 2.7.2.4). Catalysed by aspartate kinase: I636_03655; bifunctional aspartokinase / homoserine dehydrogenase 1: thrA (I636_14820).
2) 4-Phospho-L-aspartate <=> L-Aspartate 4-semialdehyde. L-Aspartate 4-semialdehyde + Orthophosphate + NADP+ <=> 4-Phospho-L-aspartate + NADPH + H+ (R02291, EC 1.2.1.11). Catalysed by aspartate-semialdehyde dehydrogenase: I636_07095, I636_12285.
3) L-Aspartate 4-semialdehyde <=> (2S,4S)-4-Hydroxy-2,3,4,5-tetrahydrodipicolinate. L-Aspartate 4-semialdehyde + Pyruvate <=> (2S,4S)-4-Hydroxy-2,3,4,5-tetrahydrodipicolinate + H2O (R10147, EC 4.3.3.7). Catalysed by 4-hydroxy-tetrahydrodipicolinate synthase: I636_10765.
4) (2S,4S)-4-Hydroxy-2,3,4,5-tetrahydrodipicolinate <=> 2,3,4,5-Tetrahydrodipicolinate. 2,3,4,5-Tetrahydrodipicolinate + NAD+ + H2O <=> (2S,4S)-4-Hydroxy-2,3,4,5-tetrahydrodipicolinate + NADH + H+ (R04198, EC 1.17.1.8). Catalysed by 4-hydroxy-tetrahydrodipicolinate reductase: I636_07610. Alternatively: 2,3,4,5-Tetrahydrodipicolinate + NADP+ + H2O <=> (2S,4S)-4-Hydroxy-2,3,4,5-tetrahydrodipicolinate + NADPH + H+ (R04199, EC 1.17.1.8). Catalysed by 4-hydroxy-tetrahydrodipicolinate reductase: I636_07610.
5) 2,3,4,5-Tetrahydrodipicolinate <=> N-Succinyl-2-L-amino-6-oxoheptanedioate. Succinyl-CoA + 2,3,4,5-Tetrahydrodipicolinate + H2O <=> CoA + N-Succinyl-2-L-amino-6-oxoheptanedioate (R04365, EC 2.3.1.117). Catalysed by 2,3,4,5-tetrahydropyridine-2,6-dicarboxylate N-succinyltransferase: dapD (I636_04810).
6) N-Succinyl-2-L-amino-6-oxoheptanedioate <=> N-Succinyl-LL-2,6-diaminoheptanedioate. N-Succinyl-LL-2,6-diaminoheptanedioate + 2-Oxoglutarate <=> N-Succinyl-2-L-amino-6-oxoheptanedioate + L-Glutamate (R04475, EC 2.6.1.17). Catalysed by acetylornithine/N-succinyldiaminopimelate aminotransferase: argD (I636_02265).
7) N-Succinyl-LL-2,6-diaminoheptanedioate <=> LL-2,6-Diaminoheptanedioate. N-Succinyl-LL-2,6-diaminoheptanedioate + H2O <=> Succinate + LL-2,6-Diaminoheptanedioate (R02734, EC 3.5.1.18). Catalysed by succinyl-diaminopimelate desuccinylase: I636_07955, I636_13240.
8) LL-2,6-Diaminoheptanedioate <=> meso-2,6-Diaminoheptanedioate (R02735, EC 5.1.1.7). Catalysed by diaminopimelate epimerase: dapF (I636_00970).
9) meso-2,6-Diaminoheptanedioate <=> L-Lysine. meso-2,6-Diaminoheptanedioate <=> L-Lysine + CO2 (R00451, EC 4.1.1.20). Catalysed by diaminopimelate decarboxylase: I636_00975.

[Reaction sequence 9]
1) GTP <=> 2,5-Diamino-6-(5-phospho-D-ribosylamino)pyrimidin-4(3H)-one. GTP + 4 H2O <=> Formate + 2,5-Diamino-6-(5-phospho-D-ribosylamino)pyrimidin-4(3H)-one + 2 Orthophosphate (R00425, EC 3.5.4.25). Catalysed by GTP cyclohydrolase II: I636_00905; 3,4-dihydroxy 2-butanone 4-phosphate synthase / GTP cyclohydrolase II: I636_12960.
2) 2,5-Diamino-6-(5-phospho-D-ribosylamino)pyrimidin-4(3H)-one <=> 5-Amino-6-(5'-phosphoribosylamino)uracil. 2,5-Diamino-6-(5-phospho-D-ribosylamino)pyrimidin-4(3H)-one + H2O <=> 5-Amino-6-(5'-phosphoribosylamino)uracil + Ammonia (R03459, EC 3.5.4.26). Catalysed by diaminohydroxyphosphoribosylaminopyrimidine deaminase / 5-amino-6-(5-phosphoribosylamino)uracil reductase: I636_12970.
3) 5-Amino-6-(5'-phosphoribosylamino)uracil <=> 5-Amino-6-(5'-phospho-D-ribitylamino)uracil. 5-Amino-6-(5'-phospho-D-ribitylamino)uracil + NADP+ <=> 5-Amino-6-(5'-phosphoribosylamino)uracil + NADPH + H+ (R03458, EC 1.1.1.193). Catalysed by diaminohydroxyphosphoribosylaminopyrimidine deaminase / 5-amino-6-(5-phosphoribosylamino)uracil reductase: I636_12970.
4) 5-Amino-6-(5'-phospho-D-ribitylamino)uracil <=> 5-Amino-6-(1-D-ribitylamino)uracil. 5-Amino-6-(5'-phospho-D-ribitylamino)uracil + H2O <=> 5-Amino-6-(1-D-ribitylamino)uracil + Orthophosphate (R07280, EC 3.1.3.104). Catalysed by FMN hydrolase / 5-amino-6-(5-phospho-D-ribitylamino)uracil phosphatase: I636_00955.
5) New starting compound: D-Ribulose 5-phosphate <=> L-3,4-Dihydroxybutan-2-one 4-phosphate. D-Ribulose 5-phosphate <=> L-3,4-Dihydroxybutan-2-one 4-phosphate + Formate (R07281, EC 4.1.99.12). Catalysed by 3,4-dihydroxy 2-butanone 4-phosphate synthase / GTP cyclohydrolase II: I636_12960.
6) 5-Amino-6-(1-D-ribitylamino)uracil + L-3,4-Dihydroxybutan-2-one 4-phosphate <=> 6,7-Dimethyl-8-(D-ribityl)lumazine. 5-Amino-6-(1-D-ribitylamino)uracil + L-3,4-Dihydroxybutan-2-one 4-phosphate <=> 6,7-Dimethyl-8-(D-ribityl)lumazine + 2 H2O + Orthophosphate (R04457, EC 2.5.1.78). Catalysed by 6,7-dimethyl-8-ribityllumazine synthase: ribH (I636_12955).
7) 6,7-Dimethyl-8-(D-ribityl)lumazine <=> Riboflavin. 2 6,7-Dimethyl-8-(D-ribityl)lumazine <=> Riboflavin + 5-Amino-6-(1-D-ribitylamino)uracil (R00066, EC 2.5.1.9). Catalysed by riboflavin synthase: I636_12965.
8) Riboflavin <=> FMN. ATP + Riboflavin <=> ADP + FMN (R00549, EC 2.7.1.26). Catalysed by riboflavin kinase / FMN adenylyltransferase: I636_13190.
9) FMN <=> FAD. ATP + FMN <=> Diphosphate + FAD (R00161, EC 2.7.7.2). Catalysed by riboflavin kinase / FMN adenylyltransferase: I636_13190.

[Reaction sequence 10]
1) L-Leucine <=> 4-Methyl-2-oxopentanoate. L-Leucine + 2-Oxoglutarate <=> 4-Methyl-2-oxopentanoate + L-Glutamate (R01090, EC 2.6.1.42). Catalysed by branched-chain amino acid aminotransferase: I636_01995.
2) 4-Methyl-2-oxopentanoate + Enzyme N6-(lipoyl)lysine => [Dihydrolipoyllysine-residue (2-methylpropanoyl)transferase] S-(3-methylbutanoyl)dihydrolipoyllysine. 4-Methyl-2-oxopentanoate + Thiamin diphosphate <=> 3-Methyl-1-hydroxybutyl-ThPP + CO2 (R07601, EC 1.2.4.4). Catalysed by 2-oxoisovalerate dehydrogenase E1 component subunit alpha: I636_10240; 2-oxoisovalerate dehydrogenase E1 component subunit beta: I636_10245. Then: 3-Methyl-1-hydroxybutyl-ThPP + Enzyme N6-(lipoyl)lysine <=> [Dihydrolipoyllysine-residue (2-methylpropanoyl)transferase] S-(3-methylbutanoyl)dihydrolipoyllysine + Thiamin diphosphate (R07602, EC 1.2.4.4). Catalysed by 2-oxoisovalerate dehydrogenase E1 component subunit alpha: I636_10240; 2-oxoisovalerate dehydrogenase E1 component subunit beta: I636_10245.
3) [Dihydrolipoyllysine-residue (2-methylpropanoyl)transferase] S-(3-methylbutanoyl)dihydrolipoyllysine <=> 3-Methylbutanoyl-CoA + Enzyme N6-(dihydrolipoyl)lysine. 3-Methylbutanoyl-CoA + Enzyme N6-(dihydrolipoyl)lysine <=> CoA + [Dihydrolipoyllysine-residue (2-methylpropanoyl)transferase] S-(3-methylbutanoyl)dihydrolipoyllysine (R04097, EC 2.3.1.168). Catalysed by 2-oxoisovalerate dehydrogenase E2 component (dihydrolipoyl transacylase): I636_10250.
4) Enzyme N6-(dihydrolipoyl)lysine <=> Enzyme N6-(lipoyl)lysine. Reaction R07618 (I636_06025, I636_14395), as in step 6 of reaction sequence 4.
5) From the product of step 3: 3-Methylbutanoyl-CoA <=> 3-Methylcrotonyl-CoA. 3-Methylbutanoyl-CoA + FAD <=> 3-Methylcrotonyl-CoA + FADH2 (R04095, EC 1.3.8.4, 1.3.8.7). Catalysed by acyl-CoA dehydrogenase: I636_00595, I636_11335; isovaleryl-CoA dehydrogenase: I636_08560.
6) 3-Methylcrotonyl-CoA <=> 3-Methylglutaconyl-CoA. ATP + 3-Methylcrotonyl-CoA + HCO3- <=> ADP + Orthophosphate + 3-Methylglutaconyl-CoA (R04138, EC 6.4.1.4). Catalysed by 3-methylcrotonyl-CoA carboxylase alpha subunit: I636_08545; 3-methylcrotonyl-CoA carboxylase beta subunit: I636_08555.
7) 3-Methylglutaconyl-CoA <=> (S)-3-Hydroxy-3-methylglutaryl-CoA. (S)-3-Hydroxy-3-methylglutaryl-CoA <=> 3-Methylglutaconyl-CoA + H2O (R02085, EC 4.2.1.18). Catalysed by methylglutaconyl-CoA hydratase: I636_08550.
8) (S)-3-Hydroxy-3-methylglutaryl-CoA <=> Acetoacetate. (S)-3-Hydroxy-3-methylglutaryl-CoA <=> Acetyl-CoA + Acetoacetate (R01360, EC 4.1.3.4). Catalysed by hydroxymethylglutaryl-CoA lyase: I636_08540.

[Reaction sequence 11]
1) ADP <=> dADP. dADP + Thioredoxin disulfide + H2O <=> Thioredoxin + ADP (R02017, EC 1.17.4.1). Catalysed by ribonucleoside-diphosphate reductase alpha chain: I636_10720; ribonucleoside-diphosphate reductase beta chain: nrdB (I636_10725).
2) dADP <=> dATP. ATP + dADP <=> ADP + dATP (R01137, EC 2.7.4.6). Catalysed by nucleoside-diphosphate kinase: I636_13375.
3) New starting compound: GDP <=> dGDP. dGDP + Thioredoxin disulfide + H2O <=> GDP + Thioredoxin (R02019, EC 1.17.4.1). Catalysed by ribonucleoside-diphosphate reductase alpha chain: I636_10720; ribonucleoside-diphosphate reductase beta chain: nrdB.
4) dGDP <=> dGTP. ATP + dGDP <=> ADP + dGTP (R01857, EC 2.7.4.6). Catalysed by nucleoside-diphosphate kinase: I636_13375.
5) New starting compound: CDP <=> dCDP. dCDP + Thioredoxin disulfide + H2O <=> Thioredoxin + CDP (R02024, EC 1.17.4.1). Catalysed by ribonucleoside-diphosphate reductase alpha chain: I636_10720; ribonucleoside-diphosphate reductase beta chain: nrdB.
6) dCDP <=> dCTP. ATP + dCDP <=> ADP + dCTP (R02326, EC 2.7.4.6). Catalysed by nucleoside-diphosphate kinase: I636_13375.
7) New starting compound: UDP <=> dUDP. dUDP + Thioredoxin disulfide + H2O <=> Thioredoxin + UDP (R02018, EC 1.17.4.1). Catalysed by ribonucleoside-diphosphate reductase alpha chain: I636_10720; ribonucleoside-diphosphate reductase beta chain: nrdB.
8) dUDP <=> dUTP. ATP + dUDP <=> ADP + dUTP (R02331, EC 2.7.4.6). Catalysed by nucleoside-diphosphate kinase: I636_13375.

[Reaction sequence 12]
1) Oxaloacetate <=> Phosphoenolpyruvate. ATP + Oxaloacetate <=> ADP + Phosphoenolpyruvate + CO2 (R00341, EC 4.1.1.49). Catalysed by phosphoenolpyruvate carboxykinase (ATP): I636_18655.
2) Phosphoenolpyruvate <=> 2-Phospho-D-glycerate. 2-Phospho-D-glycerate <=> Phosphoenolpyruvate + H2O (R00658, EC 4.2.1.11). Catalysed by enolase 1/2/3: I636_04575.
3) 2-Phospho-D-glycerate <=> 3-Phospho-D-glycerate (R01518, EC 5.4.2.11). Catalysed by 2,3-bisphosphoglycerate-dependent phosphoglycerate mutase: I636_02000.
4) 3-Phospho-D-glycerate <=> 3-Phospho-D-glyceroyl phosphate. ATP + 3-Phospho-D-glycerate <=> ADP + 3-Phospho-D-glyceroyl phosphate (R01512, EC 2.7.2.3). Catalysed by phosphoglycerate kinase: pgk (I636_04065).
5) 3-Phospho-D-glyceroyl phosphate <=> D-Glyceraldehyde 3-phosphate. D-Glyceraldehyde 3-phosphate + Orthophosphate + NAD+ <=> 3-Phospho-D-glyceroyl phosphate + NADH + H+ (R01061, EC 1.2.1.12). Catalysed by glyceraldehyde 3-phosphate dehydrogenase (phosphorylating): I636_11680, I636_11715.
6) D-Glyceraldehyde 3-phosphate <=> Glycerone phosphate (R01015, EC 5.3.1.1). Catalysed by triosephosphate isomerase (TIM): I636_09530.
7) Glycerone phosphate + D-Glyceraldehyde 3-phosphate <=> D-Fructose 1,6-bisphosphate. D-Fructose 1,6-bisphosphate <=> Glycerone phosphate + D-Glyceraldehyde 3-phosphate (R01068, EC 4.1.2.13). Catalysed by fructose-bisphosphate aldolase, class I: I636_04070.
8) D-Fructose 1,6-bisphosphate <=> D-Fructose 6-phosphate. D-Fructose 1,6-bisphosphate + H2O <=> D-Fructose 6-phosphate + Orthophosphate (R00762, EC 3.1.3.11). Catalysed by fructose-1,6-bisphosphatase I: I636_01015.

[Reaction sequence 13]
1) L-Glutamyl-tRNA(Glu) <=> (S)-4-Amino-5-oxopentanoate. L-Glutamyl-tRNA(Glu) + NADPH + H+ <=> (S)-4-Amino-5-oxopentanoate + tRNA(Glu) + NADP+ (R04109, EC 1.2.1.70). Catalysed by glutamyl-tRNA reductase: I636_07810.
2) (S)-4-Amino-5-oxopentanoate <=> 5-Aminolevulinate. 5-Aminolevulinate <=> (S)-4-Amino-5-oxopentanoate (R02272, EC 5.4.3.8). Catalysed by glutamate-1-semialdehyde 2,1-aminomutase: I636_02200.
3) 5-Aminolevulinate <=> Porphobilinogen. 2 5-Aminolevulinate <=> Porphobilinogen + 2 H2O (R00036, EC 4.2.1.24). Catalysed by porphobilinogen synthase: I636_02590.
4) Porphobilinogen <=> Hydroxymethylbilane. 4 Porphobilinogen + H2O <=> Hydroxymethylbilane + 4 Ammonia (R00084, EC 2.5.1.61). Catalysed by hydroxymethylbilane synthase: hemC (I636_00680).
5) Hydroxymethylbilane <=> Uroporphyrinogen III. Hydroxymethylbilane <=> Uroporphyrinogen III + H2O (R03165, EC 4.2.1.75). Catalysed by uroporphyrinogen-III synthase: I636_00675.
6) Uroporphyrinogen III <=> Precorrin 2. 2 S-Adenosyl-L-methionine + Uroporphyrinogen III <=> 2 S-Adenosyl-L-homocysteine + Precorrin 2 (R03194, EC 2.1.1.107). Catalysed by uroporphyrin-III C-methyltransferase / precorrin-2 dehydrogenase / sirohydrochlorin ferrochelatase: I636_03135; uroporphyrin-III C-methyltransferase: I636_03330; uroporphyrin-III C-methyltransferase: I636_00670.
7) Precorrin 2 <=> Sirohydrochlorin. Precorrin 2 + NAD+ <=> Sirohydrochlorin + NADH + H+ (R03947, EC 1.3.1.76). Catalysed by uroporphyrin-III C-methyltransferase / precorrin-2 dehydrogenase / sirohydrochlorin ferrochelatase: I636_03135.
8) Sirohydrochlorin <=> Siroheme. Siroheme + 2 H+ <=> Fe2+ + Sirohydrochlorin (R02864, EC 4.99.1.4). Catalysed by uroporphyrin-III C-methyltransferase / precorrin-2 dehydrogenase / sirohydrochlorin ferrochelatase: I636_03135.

[Reaction sequence 14]
1) Oxaloacetate + Propanoyl-CoA <=> 2-Methylcitrate. 2-Methylcitrate + CoA <=> Propanoyl-CoA + Oxaloacetate + H2O (R00931, EC 2.3.3.5). Catalysed by 2-methylcitrate synthase: I636_15030.
2) 2-Methylcitrate <=> 2-Methyl-trans-aconitate. 2-Methylcitrate <=> 2-Methyl-trans-aconitate + H2O (R11263, EC 4.2.1.117). Catalysed by 2-methylcitrate dehydratase (2-methyl-trans-aconitate forming): I636_15035.
3) 2-Methyl-trans-aconitate <=> (Z)-But-2-ene-1,2,3-tricarboxylate (R11264, EC 5.3.3.-). Catalysed by 2-methylaconitate isomerase: I636_15040.
4) (Z)-But-2-ene-1,2,3-tricarboxylate <=> (2S,3R)-3-Hydroxybutane-1,2,3-tricarboxylate. (2S,3R)-3-Hydroxybutane-1,2,3-tricarboxylate <=> (Z)-But-2-ene-1,2,3-tricarboxylate + H2O (R04425, EC 4.2.1.99). Catalysed by aconitate hydratase 2 / 2-methylisocitrate dehydratase: I636_03625, I636_03645; aconitate hydratase A / 2-methylisocitrate dehydratase: I636_02010.
5) (2S,3R)-3-Hydroxybutane-1,2,3-tricarboxylate <=> Succinate. (2S,3R)-3-Hydroxybutane-1,2,3-tricarboxylate <=> Pyruvate + Succinate (R00409, EC 4.1.3.30). Catalysed by isocitrate/methylisocitrate lyase: I636_13560; methylisocitrate lyase: prpB (I636_15025).
6) Succinate <=> Fumarate. Reaction R02164 (sdhA, I636_09895, I636_09880, I636_09885), as in step 8 of reaction sequence 4.
7) Fumarate <=> (S)-Malate. Reaction R01082 (I636_10220, I636_15180), as in step 9 of reaction sequence 4.
8) (S)-Malate <=> Oxaloacetate. Reaction R00342 (I636_16625), as in step 10 of reaction sequence 4.

[Reaction sequence 15]
1) Phosphoenolpyruvate + D-Erythrose 4-phosphate <=> 2-Dehydro-3-deoxy-D-arabino-heptonate 7-phosphate. Phosphoenolpyruvate + D-Erythrose 4-phosphate + H2O <=> 2-Dehydro-3-deoxy-D-arabino-heptonate 7-phosphate + Orthophosphate (R01826, EC 2.5.1.54). Catalysed by 3-deoxy-7-phosphoheptulonate synthase: I636_06890, I636_07285.
2) 2-Dehydro-3-deoxy-D-arabino-heptonate 7-phosphate <=> 3-Dehydroquinate. 2-Dehydro-3-deoxy-D-arabino-heptonate 7-phosphate <=> 3-Dehydroquinate + Orthophosphate (R03083, EC 4.2.3.4). Catalysed by 3-dehydroquinate synthase: aroB (I636_02315).
3) 3-Dehydroquinate <=> 3-Dehydroshikimate. 3-Dehydroquinate <=> 3-Dehydroshikimate + H2O (R03084, EC 4.2.1.10). Catalysed by 3-dehydroquinate dehydratase II: I636_18510.
4) 3-Dehydroshikimate <=> Shikimate. Shikimate + NADP+ <=> 3-Dehydroshikimate + NADPH + H+ (R02413, EC 1.1.1.25). Catalysed by shikimate dehydrogenase: aroE (I636_00145).
5) Shikimate <=> Shikimate 3-phosphate. ATP + Shikimate <=> ADP + Shikimate 3-phosphate (R02412, EC 2.7.1.71). Catalysed by shikimate kinase: aroK (I636_02320).
6) Shikimate 3-phosphate <=> 5-O-(1-Carboxyvinyl)-3-phosphoshikimate. Phosphoenolpyruvate + Shikimate 3-phosphate <=> Orthophosphate + 5-O-(1-Carboxyvinyl)-3-phosphoshikimate (R03460, EC 2.5.1.19). Catalysed by 3-phosphoshikimate 1-carboxyvinyltransferase: I636_10700.
7) 5-O-(1-Carboxyvinyl)-3-phosphoshikimate <=> Chorismate. 5-O-(1-Carboxyvinyl)-3-phosphoshikimate <=> Chorismate + Orthophosphate (R01714, EC 4.2.3.5). Catalysed by chorismate synthase: I636_06430.

[Reaction sequence 16]
1) D-Erythrose 4-phosphate <=> 4-Phospho-D-erythronate. D-Erythrose 4-phosphate + NAD+ + H2O <=> 4-Phospho-D-erythronate + NADH + H+ (R01825, EC 1.2.1.72). Catalysed by D-erythrose 4-phosphate dehydrogenase: I636_04060.
2) 4-Phospho-D-erythronate <=> 2-Oxo-3-hydroxy-4-phosphobutanoate. 4-Phospho-D-erythronate + NAD+ <=> 2-Oxo-3-hydroxy-4-phosphobutanoate + NADH + H+ (R04210, EC 1.1.1.290). Catalysed by erythronate-4-phosphate dehydrogenase: I636_12290.
3) 2-Oxo-3-hydroxy-4-phosphobutanoate <=> O-Phospho-4-hydroxy-L-threonine. O-Phospho-4-hydroxy-L-threonine + 2-Oxoglutarate <=> 2-Oxo-3-hydroxy-4-phosphobutanoate + L-Glutamate (R05085, EC 2.6.1.52). Catalysed by phosphoserine aminotransferase: I636_10705.
4) O-Phospho-4-hydroxy-L-threonine <=> 2-Amino-3-oxo-4-phosphonooxybutyrate. O-Phospho-4-hydroxy-L-threonine + NAD+ <=> 2-Amino-3-oxo-4-phosphonooxybutyrate + NADH + H+ (R05681, EC 1.1.1.262). Catalysed by 4-hydroxythreonine-4-phosphate dehydrogenase: I636_03680.
5) 2-Amino-3-oxo-4-phosphonooxybutyrate <=> 3-Amino-2-oxopropyl phosphate. 2-Amino-3-oxo-4-phosphonooxybutyrate <=> 3-Amino-2-oxopropyl phosphate + CO2 (R07406, EC 1.1.1.262). Catalysed by 4-hydroxythreonine-4-phosphate dehydrogenase: I636_03680.
6) 3-Amino-2-oxopropyl phosphate <=> Pyridoxine phosphate. 3-Amino-2-oxopropyl phosphate + 1-Deoxy-D-xylulose 5-phosphate <=> Pyridoxine phosphate + Orthophosphate + 2 H2O (R05838, EC 2.6.99.2). Catalysed by pyridoxine 5-phosphate synthase: I636_03725.
7) Pyridoxine phosphate <=> Pyridoxal phosphate. Pyridoxine phosphate + Oxygen <=> Hydrogen peroxide + Pyridoxal phosphate (R00278, EC 1.4.3.5). Catalysed by pyridoxamine 5'-phosphate oxidase: I636_08855, I636_13025.

[Reaction sequence 17]
1) D-Fructose 6-phosphate <=> D-Glucosamine 6-phosphate. L-Glutamine + D-Fructose 6-phosphate <=> L-Glutamate + D-Glucosamine 6-phosphate (R00768, EC 2.6.1.16). Catalysed by glutamine---fructose-6-phosphate transaminase (isomerizing): I636_18285.
2) D-Glucosamine 6-phosphate <=> alpha-D-Glucosamine 1-phosphate. alpha-D-Glucosamine 1-phosphate <=> D-Glucosamine 6-phosphate (R02060, EC 5.4.2.10). Catalysed by phosphoglucosamine mutase: glmM (I636_09525).
3) alpha-D-Glucosamine 1-phosphate <=> N-Acetyl-alpha-D-glucosamine 1-phosphate. Acetyl-CoA + alpha-D-Glucosamine 1-phosphate <=> CoA + N-Acetyl-alpha-D-glucosamine 1-phosphate (R05332, EC 2.3.1.157). Catalysed by bifunctional UDP-N-acetylglucosamine pyrophosphorylase / glucosamine-1-phosphate N-acetyltransferase: I636_18300.
4) N-Acetyl-alpha-D-glucosamine 1-phosphate <=> UDP-N-acetyl-alpha-D-glucosamine. UTP + N-Acetyl-alpha-D-glucosamine 1-phosphate <=> Diphosphate + UDP-N-acetyl-alpha-D-glucosamine (R00416, EC 2.7.7.23). Catalysed by bifunctional UDP-N-acetylglucosamine pyrophosphorylase / glucosamine-1-phosphate N-acetyltransferase: I636_18300.
5) UDP-N-acetyl-alpha-D-glucosamine <=> UDP-N-acetyl-3-(1-carboxyvinyl)-D-glucosamine. Phosphoenolpyruvate + UDP-N-acetyl-alpha-D-glucosamine <=> UDP-N-acetyl-3-(1-carboxyvinyl)-D-glucosamine + Orthophosphate (R00660, EC 2.5.1.7). Catalysed by UDP-N-acetylglucosamine 1-carboxyvinyltransferase: I636_03960.
6) UDP-N-acetyl-3-(1-carboxyvinyl)-D-glucosamine <=> UDP-N-acetylmuramate. UDP-N-acetylmuramate + NAD+ <=> UDP-N-acetyl-3-(1-carboxyvinyl)-D-glucosamine + NADH + H+ (R03191, EC 1.3.1.98). Catalysed by UDP-N-acetylmuramate dehydrogenase: I636_16795. Alternatively: UDP-N-acetylmuramate + NADP+ <=> UDP-N-acetyl-3-(1-carboxyvinyl)-D-glucosamine + NADPH + H+ (R03192, EC 1.3.1.98). Catalysed by UDP-N-acetylmuramate dehydrogenase: I636_16795.

[Reaction sequence 18]
1) Chorismate <=> Anthranilate. Chorismate + Ammonia <=> Anthranilate + Pyruvate + H2O (R00985, EC 4.1.3.27). Catalysed by anthranilate synthase component I: I636_07435; anthranilate synthase component II: I636_07430. Alternatively: Chorismate + L-Glutamine <=> Anthranilate + Pyruvate + L-Glutamate (R00986, EC 4.1.3.27). Catalysed by anthranilate synthase component I: I636_07435; anthranilate synthase component II: I636_07430.
2) Anthranilate <=> N-(5-Phospho-D-ribosyl)anthranilate. N-(5-Phospho-D-ribosyl)anthranilate + Diphosphate <=> Anthranilate + 5-Phospho-alpha-D-ribose 1-diphosphate (R01073, EC 2.4.2.18). Catalysed by anthranilate phosphoribosyltransferase: I636_07425.
3) N-(5-Phospho-D-ribosyl)anthranilate <=> 1-(2-Carboxyphenylamino)-1-deoxy-D-ribulose 5-phosphate (R03509, EC 5.3.1.24). Catalysed by indole-3-glycerol phosphate synthase / phosphoribosylanthranilate isomerase: I636_07420.
4) 1-(2-Carboxyphenylamino)-1-deoxy-D-ribulose 5-phosphate <=> Indoleglycerol phosphate. 1-(2-Carboxyphenylamino)-1-deoxy-D-ribulose 5-phosphate <=> Indoleglycerol phosphate + CO2 + H2O (R03508, EC 4.1.1.48). Catalysed by indole-3-glycerol phosphate synthase / phosphoribosylanthranilate isomerase: I636_07420.
5) Indoleglycerol phosphate <=> L-Tryptophan. L-Serine + Indoleglycerol phosphate <=> L-Tryptophan + D-Glyceraldehyde 3-phosphate + H2O (R02722, EC 4.2.1.20). Catalysed by tryptophan synthase alpha chain: I636_07410; tryptophan synthase beta chain: I636_07415.

[Reaction sequence 19]
1) Acetyl-CoA + Oxaloacetate <=> Citrate. Reaction R00351 (I636_09875, I636_15030), as in step 1 of reaction sequence 4.
2) Citrate <=> cis-Aconitate. Reaction R01325 (I636_03625, I636_03645, I636_02010), as in step 2 of reaction sequence 4.
3) cis-Aconitate <=> Isocitrate. Reaction R01900 (I636_03625, I636_03645, I636_02010), as in step 2 of reaction sequence 4.
4) Isocitrate <=> Glyoxylate. Isocitrate <=> Succinate + Glyoxylate (R00479, EC 4.1.3.1). Catalysed by isocitrate/methylisocitrate lyase: I636_13560.
5) Acetyl-CoA + Glyoxylate <=> (S)-Malate. (S)-Malate + CoA <=> Acetyl-CoA + H2O + Glyoxylate (R00472, EC 2.3.3.9). Catalysed by malate synthase: I636_13570.
6) (S)-Malate <=> Oxaloacetate. Reaction R00342 (I636_16625), as in step 10 of reaction sequence 4.

[Reaction sequence 20]
1) L-Aspartate <=> 4-Phospho-L-aspartate. Reaction R00480 (I636_03655, thrA), as in step 1 of reaction sequence 8.
2) 4-Phospho-L-aspartate <=> L-Aspartate 4-semialdehyde. Reaction R02291 (I636_07095, I636_12285), as in step 2 of reaction sequence 8.
3) L-Aspartate 4-semialdehyde <=> L-Homoserine. L-Homoserine + NAD+ <=> L-Aspartate 4-semialdehyde + NADH + H+ (R01773, EC 1.1.1.3). Catalysed by bifunctional aspartokinase / homoserine dehydrogenase 1: thrA. Alternatively: L-Homoserine + NADP+ <=> L-Aspartate 4-semialdehyde + NADPH + H+ (R01775, EC 1.1.1.3). Catalysed by bifunctional aspartokinase / homoserine dehydrogenase 1: thrA.

The pathway described above: Metabolic pathways - Alteromonas mediterranea UM4b
KEGG pathway amad01100
